gluconeogenesis I in an organism or community that the file does not name
Subsystem of Generated by homology with MetaCyc database (JunGeng/Microbiota-D3), a genome-scale metabolic model of an organism or community that the file does not name. It holds 6 reactions and 7 genes.

1. glyceraldehyde-3-phosphate dehydrogenase;NAD-dependent glyceraldehyde-3-phosphate dehydrogenase;NAD+-dependent glyceraldehyde-3-phosphate dehydrogenase;glyceraldehyde 3-phosphate dehydrogenase, EC 1.2.1.12
   D-glyceraldehyde 3-phosphate + NAD+ + phosphate ⇌ 3-phospho-D-glyceroyl-phosphate + NADH + H+  (system)
   Genes: WP_003527867.1

2. phosphoglycerate kinase;3-phosphoglycerate kinase, EC 2.7.2.3
   ATP + 3-phospho-D-glycerate ⇌ ADP + 3-phospho-D-glyceroyl-phosphate  (system)
   Genes: WP_022236228.1

3. 2,3-bisphosphoglycerate-independent phosphoglycerate mutase;2,3-bisphosphoglycerate-dependent phosphoglycerate mutase;cofactor-independent phosphoglycerate mutase, EC 5.4.2.12
   2-phospho-D-glycerate ⇌ 3-phospho-D-glycerate  (system)
   Genes: WP_003528325.1 or WP_003529016.1

4. triose phosphate isomerase;D-glyceraldehyde-3-phosphate aldose-ketose-isomerase;triosephosphate isomerase;triose-phosphate isomerase, EC 5.3.1.1
   D-glyceraldehyde 3-phosphate ⇌ glycerone phosphate  (system)
   Genes: WP_003529015.1 or WP_022236228.1

5. phosphohexose isomerase;phosphoglucose isomerase;glucose-6-phosphate isomerase;Glucose-6-phosphate isomerase;glucose 6-phosphate isomerase, EC 5.3.1.9
   D-glucose-6-phosphate ⇌ beta-D-fructofuranose 6-phosphate  (system)
   Genes: WP_003527985.1

6. malate dehydrogenase (oxaloacetate-decarboxylating) (NADP+), EC 1.1.1.40
   (S)-malate + NADP+ → CO2 + NADPH + pyruvate  (system)
   Genes: WP_003532220.1

Genes: WP_003527867.1, WP_003528325.1, WP_003529016.1, WP_003529015.1, WP_022236228.1, WP_003527985.1, WP_003532220.1